One subsystem of AGORA 1.03 Capnocytophaga sputigena ATCC 33612, a genome-scale metabolic model of Capnocytophaga sputigena ATCC 33612: 17 reactions and 14 genes.

1. Methyltransferase
   5 Methyltetrahydropteroyltri L glutamate + S-Adenosyl-L-homocysteine + H+ <=> S-Adenosyl-L-methionine + Tetrahydropteroyltri L glutamate  (cytosol)
   Genes: g.2243.peg.1345

2. Adenosylhomocysteinase
   S-Adenosyl-L-homocysteine + H2O <=> Adenosine + L-homocysteine  (cytosol)
   Genes: g.2243.peg.655

3. Cystathionine Beta-Synthase, EC 4.2.1.22
   L-homocysteine + L-serine => L-cystathionine + H2O  (cytosol)
   Genes: 553177.6.peg.2487

4. Cystathionine G-Lyase, EC 4.4.1.1
   L-cystathionine + H2O => 2-Oxobutanoate + L-cysteine + Ammonium  (cytosol)
   Genes: g.2243.peg.1956

5. Cysteine Desulfhydrase, EC 4.4.1.1, 4.4.1.28, 4.4.1.8
   L-cysteine + H2O => Hydrogen sulfide + Ammonium + pyruvate  (cytosol)
   Genes: g.2243.peg.1956

6. cysteine synthase, EC 2.5.1.47, 2.5.1.65
   O-Acetyl-L-serine + Hydrogen sulfide => acetate + L-cysteine + H+  (cytosol)
   Genes: 553177.6.peg.2237

7. cysteine synthase (Thiosulfate)
   O-Acetyl-L-serine + Reduced thioredoxin + thiosulfate(2-) <=> acetate + L-cysteine + H+ + Sulfite + Oxidized thioredoxin  (cytosol)
   Genes: 553177.6.peg.2237

8. 5 methyltetrahydropteroyltriglutamate homocysteine S methyltransferase
   5 Methyltetrahydropteroyltri L glutamate + L-homocysteine => L-methionine + Tetrahydropteroyltri L glutamate  (cytosol)
   Genes: 553177.6.peg.2019

9. Methionine Adenosyltransferase, EC 2.5.1.6
   ATP + H2O + L-methionine => S-Adenosyl-L-methionine + phosphate + Diphosphate  (cytosol)
   Genes: g.2243.peg.1641

10. S-adenosylhomocysteine nucleosidase reversible, EC 3.2.2.9
   S-Adenosyl-L-homocysteine + H2O <=> Adenine + S-Ribosyl-L-homocysteine  (cytosol)
   Genes: g.2243.peg.1589 and g.2243.peg.1589

11. ribosylhomocysteinase
   H2O + S-Ribosyl-L-homocysteine => L-homocysteine + D-ribose  (cytosol)

12. S-ribosylhomocysteine cleavage enzyme, EC 4.4.1.21
   S-Ribosyl-L-homocysteine => 4,5-dihydroxy-2,3-pentanedione + L-homocysteine  (cytosol)
   Genes: g.2243.peg.1242

13. 3-Mercaptolactate:NAD+ Oxidoreductase
   3-Mercaptolactate + NAD+ <=> H+ + 3-mercaptopyruvate + NADH  (cytosol)
   Genes: g.2243.peg.2198

14. 3-Mercaptopyruvate Sulfurtransferase, EC 2.8.1.2
   hydrogen cyanide + 3-mercaptopyruvate => H+ + pyruvate + thiocyanate  (cytosol)
   Genes: g.2243.peg.550

15. RE3009C
   Phosphoadenosine phosphosulfate + Reduced thioredoxin => 2 H+ + adenosine 3,5-bismonophosphate(4-) + Sulfite + Oxidized thioredoxin  (cytosol)
   Genes: g.2243.peg.993 and g.2243.peg.993

16. Serine acetyltransferase (EC 2.3.1.30)
   Acetyl-CoA + L-serine => O-Acetyl-L-serine + CoA  (cytosol)
   Genes: 553177.6.peg.2236

17. L-Serine Ammonia-Lyase Ec:4.3.1.17
   L-serine => Ammonium + pyruvate  (cytosol)
   Genes: g.2243.peg.204 and g.2243.peg.204

Genes: g.2243.peg.1345, g.2243.peg.655, g.2243.peg.1589, g.2243.peg.1956, 553177.6.peg.2237, 553177.6.peg.2487, g.2243.peg.2198, g.2243.peg.550, g.2243.peg.1641, 553177.6.peg.2019, g.2243.peg.993, g.2243.peg.1242, 553177.6.peg.2236, g.2243.peg.204

Subsystem: Methionine and cysteine metabolism